One subsystem of AGORA2 Escherichia coli KTE16, a genome-scale metabolic model of Escherichia coli KTE16, version 2.01: 13 reactions and 15 genes.

- N6-(1,2-Dicarboxyethyl)-AMP <=> AMP + Fumarate in the cytosol. adenylsuccinate lyase (EC 4.3.2.2), encoded by (WP_000423742.1 or WCY_RS14980) or (WP_000423742.1 or WCY_RS14980).
- (S)-2-[5-Amino-1-(5-phospho-D-ribosyl)imidazole-4-carboxamido]succinate <=> 5-Amino-1-(5-Phospho-D-ribosyl)imidazole-4-carboxamide + Fumarate in the cytosol. adenylosuccinate lyase (EC 4.3.2.2), encoded by (WP_000423742.1 or WCY_RS14980) or (WP_000423742.1 or WCY_RS14980).
- 10-Formyltetrahydrofolate + 5-Amino-1-(5-Phospho-D-ribosyl)imidazole-4-carboxamide <=> 5-Formamido-1-(5-phospho-D-ribosyl)imidazole-4-carboxamide + 5,6,7,8-Tetrahydrofolate in the cytosol. Phosphoribosylaminoimidazolecarboxamide Formyltransferase (EC 2.1.2.3), encoded by 1169335.3.157_12.peg.
- H2O + IMP <=> 5-Formamido-1-(5-phospho-D-ribosyl)imidazole-4-carboxamide in the cytosol. IMP Cyclohydrolase (EC 2.1.2.3, 3.5.4.10), encoded by 1169335.3.157_12.peg.
- L-glutamine + H2O + 5-Phospho-alpha-D-ribose 1-diphosphate => L-glutamate + Diphosphate + 5-Phospho-beta-D-ribosylamine in the cytosol. Glutamine Phosphoribosyldiphosphate Amidotransferase (EC 2.4.2.14), encoded by 1169335.3.3185.peg.
- ATP + Glycine + 5-Phospho-beta-D-ribosylamine => ADP + N1-(5-Phospho-D-ribosyl)glycinamide + H+ + phosphate in the cytosol. phosphoribosylglycinamide synthetase (EC 6.3.4.13), encoded by 1169335.3.156.peg.
- 10-Formyltetrahydrofolate + N1-(5-Phospho-D-ribosyl)glycinamide => N2-Formyl-N1-(5-phospho-D-ribosyl)glycinamide + H+ + 5,6,7,8-Tetrahydrofolate in the cytosol. phosphoribosylglycinamide formyltransferase, irreversible (EC 2.1.2.2), encoded by 1169335.3.2631_4.peg or 1169335.3.3334_3.peg.
- ATP + N2-Formyl-N1-(5-phospho-D-ribosyl)glycinamide + L-glutamine + H2O => ADP + 2-(Formamido)-N1-(5-phospho-D-ribosyl)acetamidine + L-glutamate + H+ + phosphate in the cytosol. Phosphoribosylformylglycinamidine Synthase (EC 6.3.5.3), encoded by 1169335.3.3392_5_6.peg or 1169335.3.3392_5_6.peg.
- ATP + 2-(Formamido)-N1-(5-phospho-D-ribosyl)acetamidine => ADP + 5-amino-1-(5-phospho-D-ribosyl)imidazole + 2 H+ + phosphate in the cytosol. phosphoribosylaminoimidazole synthase (EC 6.3.3.1), encoded by 1169335.3.3333_8.peg.
- 5-amino-1-(5-phospho-D-ribosyl)imidazole + ATP + Bicarbonate => 5-amino-1-(5-phospho-D-ribosyl)imidazole-4-carboxylate + ADP + H+ + phosphate in the cytosol. Phosphoribosylaminoimidazole carboxylase (EC 4.1.1.21), encoded by 1169335.3.1241_9.peg or 1169335.3.1242_22.peg.
- 5-amino-1-(5-phospho-D-ribosyl)imidazole-4-carboxylate + L-aspartate + ATP => (S)-2-[5-Amino-1-(5-phospho-D-ribosyl)imidazole-4-carboxamido]succinate + ADP + H+ + phosphate in the cytosol. phosphoribosylaminoimidazolesuccinocarboxamide synthase (EC 6.3.2.6), encoded by 1169335.3.3321_10.peg.
- ATP + Formate + N1-(5-Phospho-D-ribosyl)glycinamide => ADP + N2-Formyl-N1-(5-phospho-D-ribosyl)glycinamide + H+ + phosphate in the cytosol. GAR transformylase-T (EC 2.1.2.-), encoded by WP_000173504.1 or WCY_RS11515.
- ATP + Inosine => ADP + H+ + IMP in the cytosol. Insosine Kinase (EC 2.7.1.73), encoded by WCY_RS18315.

Genes: WP_000423742.1, WCY_RS14980, 1169335.3.157_12.peg, 1169335.3.1241_9.peg, 1169335.3.1242_22.peg, 1169335.3.2631_4.peg, 1169335.3.3334_3.peg, WP_000173504.1, WCY_RS11515, 1169335.3.3185.peg, WCY_RS18315, 1169335.3.156.peg, 1169335.3.3333_8.peg, 1169335.3.3321_10.peg, 1169335.3.3392_5_6.peg

Subsystem: Purine synthesis